Glycolysis / Gluconeogenesis in Thermococcus kodakarensis KOD1
Subsystem of No description (dengxiao01/model_contorl), a genome-scale metabolic model of Thermococcus kodakarensis KOD1. It holds 10 reactions and 10 genes.
The model file names no subsystems; reactions are grouped by the subsystem or pathway that their identifiers have in BiGG, VMH, KEGG or MetaCyc, so a group may be only a fragment of its pathway.

1. mnxr112528, EC 2.7.1.146
   beta-D-fructose 1,6-bisphosphate + H(+) + AMP <=> beta-D-fructose 6-phosphate + ADP  (generic compartment 1)
   Genes: pfkC;TK0376

2. mnxr147046, EC 3.1.3.11
   beta-D-fructose 1,6-bisphosphate + H2O <=> beta-D-fructose 6-phosphate + phosphate  (generic compartment 1)
   Genes: suhB;imp;TK0787 or fbp;TK2164

3. mnxr145963, EC 5.4.2.2, 5.4.2.5, 5.4.2.8
   alpha-D-glucose 6-phosphate <=> alpha-D-glucose 1-phosphate  (generic compartment 1)
   Genes: TK1108;Tko1621

4. mnxr191159, EC 2.7.2.10, 2.7.2.3
   (2R)-3-phospho-glyceroyl phosphate + ADP <=> ATP + (2R)-3-phosphoglycerate  (generic compartment 1)
   Genes: pgk;TK1146

5. mnxr191943, EC 1.2.1.12, 1.2.1.13, 1.2.1.59
   NADH + (2R)-3-phospho-glyceroyl phosphate + H(+) <=> D-glyceraldehyde 3-phosphate + NAD(+) + phosphate  (generic compartment 1)
   Genes: gap;TK0765

6. mnxr146574, EC 5.3.1.1
   D-glyceraldehyde 3-phosphate <=> dihydroxyacetone phosphate  (generic compartment 1)
   Genes: tpiA;TK2129

7. mnxr191945, EC 1.2.1.12, 1.2.1.13, 1.2.1.59
   (2R)-3-phospho-glyceroyl phosphate + H(+) + NADPH <=> NADP(+) + D-glyceraldehyde 3-phosphate + phosphate  (generic compartment 1)
   Genes: gap;TK0765

8. mnxr191952, EC 2.7.1.147
   D-glucose 6-phosphate + H(+) + AMP <=> D-glucose + ADP  (generic compartment 1)
   Genes: glkA;TK1110

9. mnxr97932, EC 4.2.1.11
   (2R)-2-phosphoglycerate <=> phosphoenolpyruvate + H2O  (generic compartment 1)
   Genes: eno;TK2106

10. mnxr188627, EC 4.1.1.32, 4.1.1.49
   GDP + CO2 + phosphoenolpyruvate <=> GTP + oxaloacetate  (generic compartment 1)
   Genes: pckG;pck;TK1405

Genes: pfkC;TK0376, TK1108;Tko1621, tpiA;TK2129, suhB;imp;TK0787, fbp;TK2164, pckG;pck;TK1405, pgk;TK1146, gap;TK0765, glkA;TK1110, eno;TK2106